glucose and glucose-1-phosphate degradation in an organism or community that the file does not name
Subsystem of SRR22360844_bin.10 (ParkinsonLab/Chicken_microbiome), a genome-scale metabolic model of an organism or community that the file does not name. It holds 5 reactions and 1 gene.
The model file names no subsystems; reactions are grouped by the subsystem or pathway that their identifiers have in BiGG, VMH, KEGG or MetaCyc, so a group may be only a fragment of its pathway.

- Glucose-1-phosphate ⇌ D-glucose-6-phosphate in the cytosol. alpha-D-Glucose 1-phosphate 1,6-phosphomutase (EC 5.4.2.2, 2.7.5.1), encoded by k141_99261_5301_4006. KEGG R08639; MetaNetX MNXR102548.
- Ribose 1-phosphate ⇌ ribose-5-phosphate in the cytosol. D-Ribose 1,5-phosphomutase (EC 5.4.2.2, 2.7.5.1), encoded by k141_99261_5301_4006. MetaNetX MNXR106810.
- alpha-D-Hexose 1-phosphate ⇌ alpha-D-Hexose 6-phosphate in the cytosol. alpha-D-Hexose 1-phosphate 1,6-phosphomutase (EC 5.4.2.2, 2.7.5.1), encoded by k141_99261_5301_4006. KEGG R03319; MetaNetX MNXR108091.
- Glucose-1-phosphate ⇌ beta-D-Glucose 6-phosphate in the cytosol. alpha-D-glucose 1,6-phosphomutase (EC 5.4.2.2, 2.7.5.1), encoded by k141_99261_5301_4006.
- Ribose 1-phosphate ⇌ alpha-D-Ribose 5-phosphate in the cytosol. D-Ribose 1,5-phosphomutase (EC 5.4.2.2, 2.7.5.1), encoded by k141_99261_5301_4006.